AGORA2 Cutibacterium acnes HL096PA2: Starch and sucrose metabolism
Organism: Cutibacterium acnes HL096PA2
15 reactions and 24 genes.

reaction | equation | compartment | EC | gene rule | PMID
1,4-beta-D-Glucan glucohydrolase | cellobiose + Water -> 2 D-glucose | cytosol | 3.2.1.21 | WP_002520480.1 or HMPREF9338_RS09795 | -
Maltose phosphorylase | Maltose + hydrogenphosphate <-> beta D-Glucose 1-phosphate + D-glucose | cytosol | 2.4.1.8 | HMPREF9338_RS10175 and HMPREF9338_RS10175 | -
alpha,alpha-Trehalose:orthophosphate beta-D-glucosyltransferase | hydrogenphosphate + Trehalose <-> beta D-Glucose 1-phosphate + D-glucose | cytosol | 2.4.1.64 | HMPREF9338_RS10175 and HMPREF9338_RS10175 | -
Sucrose:sucrose 1F-beta-D-fructosyltransferase | 2 Sucrose <-> 1F-beta-D-Fructosylsucrose + D-glucose | cytosol | - | WP_002516151.1 or HMPREF9338_RS12220 | -
glycogen phosphorylase | Glycogen + hydrogenphosphate -> D-Glucose 1-phosphate | cytosol | - | WP_002548083.1 or HMPREF9338_RS02185 | -
3 phospho D glyceroyl phosphate alpha D glucose 1 phosphate 6 phosphotransferase | 3-Phospho-D-glyceroyl phosphate + D-Glucose 1-phosphate <-> 3-Phospho-D-glycerate + Alpha-D-Glucose 1,6-bisphosphate | cytosol | - | WP_015588616.1 or HMPREF9338_RS02250 or WP_002519750.1 | -
alpha,alpha-trehalose-phosphate synthase (UDP-forming) | D-Glucose 6-phosphate + UDPglucose -> proton + alpha,alpha-Trehalose 6-phosphate + UDP | cytosol | 2.4.1.15 | HMPREF9338_RS09445 | -
trehalose-phosphatase | Water + alpha,alpha-Trehalose 6-phosphate -> hydrogenphosphate + Trehalose | cytosol | 3.1.3.12 | HMPREF9338_RS09450 | -
maltose trehalose isomerase | Trehalose <-> Maltose | cytosol | 5.4.99.16 | (WP_002520507.1 or HMPREF9338_RS10200) or (HMPREF9338_RS07700 or WP_002520323.1) | -
Amylomaltase (maltotriose) | Maltose + maltotriose -> D-glucose + Maltotetraose | cytosol | 2.4.1.25 | HMPREF9338_RS12210 | -
Amylomaltase (maltotetraose) | Maltose + Maltotetraose -> D-glucose + maltopentaose | cytosol | 2.4.1.25 | HMPREF9338_RS12210 | -
Amylomaltase (maltopentaose) | Maltose + maltopentaose -> D-glucose + Maltohexaose | cytosol | 2.4.1.25 | HMPREF9338_RS12210 | -
Amylomaltase (maltohexaose) | Maltose + Maltohexaose -> D-glucose + maltoheptaose | cytosol | 2.4.1.25 | HMPREF9338_RS12210 | -
Alpha-Glucosidase | Water + Maltose -> 2 D-glucose | cytosol | 3.2.1.20 | (HMPREF9338_RS07115 or HMPREF9338_RS07110 or HMPREF9338_RS01695) or (WP_002520218.1 or HMPREF9338_RS06375) | -
Alpha, Alpha-Trehalase | Water + Trehalose -> 2 D-glucose | cytosol | 3.2.1.28 | HMPREF9338_RS01700 or WP_002518535.1 | -

Genes: HMPREF9338_RS12210, WP_002520480.1, HMPREF9338_RS09795, WP_015588616.1, HMPREF9338_RS02250, WP_002519750.1, WP_002548083.1, HMPREF9338_RS02185, HMPREF9338_RS07115, HMPREF9338_RS07110, HMPREF9338_RS01695, WP_002520218.1, HMPREF9338_RS06375, HMPREF9338_RS10175, WP_002520507.1, HMPREF9338_RS10200, HMPREF9338_RS07700, WP_002520323.1, WP_002516151.1, HMPREF9338_RS12220, HMPREF9338_RS09450, HMPREF9338_RS09445, HMPREF9338_RS01700, WP_002518535.1